Glycerolipid metabolism in Caulobacter segnis (strain ATCC 21756 / DSM 7131 / JCM 7823 / NBRC 15250 / LMG 17158 / TK0059)
Subsystem of Path2Models BMID000000141925, a genome-scale metabolic model of Caulobacter segnis (strain ATCC 21756 / DSM 7131 / JCM 7823 / NBRC 15250 / LMG 17158 / TK0059). It holds 7 reactions and 12 genes.
The model assigns no subsystems; reactions are grouped by the KEGG pathway of their KEGG reaction, so a group may be only a fragment of its pathway. Arrows are two-way because the pipeline did not curate directions.

- H(+) + 3-phospho-D-glycerate + ADP <=> D-glycerate + ATP in the intracellular. ATP:(R)-glycerate 3-phosphotransferase (EC 2.7.1.31), encoded by Cseg_0938.
- H2O + D-glyceraldehyde + NAD(+) <=> 2 H(+) + NADH(2-) + D-glycerate in the intracellular. D-Glyceraldehyde:NAD+ oxidoreductase (EC 1.2.1.3), encoded by Cseg_0581 or Cseg_2668 or Cseg_4065 or MetaCyc_GHVG_4121_MONOMER.
- a 1,2-diacylglycerol-3-phosphate + CoA <=> 1-acyl-sn-glycerol 3-phosphate + acyl-CoA in the intracellular. acyl-CoA:1-acyl-sn-glycerol-3-phosphate 2-O-acyltransferase (EC 2.3.1.51), encoded by Cseg_2871.
- CoA + 1-acyl-sn-glycerol 3-phosphate <=> acyl-CoA + sn-glycerol 3-phosphate(2-) in the intracellular. acyl-CoA:sn-glycerol-3-phosphate 1-O-acyltransferase (EC 2.3.1.15), encoded by Cseg_1668 or Cseg_2777.
- H(+) + sn-glycerol 3-phosphate(2-) + ADP <=> ATP + alditol in the intracellular. ATP:glycerol 3-phosphotransferase (EC 2.7.1.30), encoded by Cseg_2661 or MetaCyc_GHVG_2698_MONOMER.
- H2O + sn-glycerol 3-phosphate(2-) <=> alditol + phosphate in the intracellular. sn-glycerol-3-phosphate phosphohydrolase (EC 3.1.3.21), encoded by Cseg_2661.
- H(+) + a 1,2-diacylglycerol-3-phosphate + ADP <=> ATP + 1,2-diacyl-sn-glycerol in the intracellular. ATP:1,2-diacylglycerol 3-phosphotransferase (EC 2.7.1.107), encoded by MetaCyc_GHVG_2756_MONOMER or MetaCyc_GHVG_4098_MONOMER.